Path2Models BMID000000141244: Valine, leucine and isoleucine degradation
Organism: Salmonella enterica subsp. enterica serovar Typhimurium str. 798
19 reactions and 15 genes.
The model assigns no subsystems; reactions are grouped by the KEGG pathway of their KEGG reaction, so a group may be only a fragment of its pathway. Arrows are two-way because the pipeline did not curate directions.

1. Acetyl-CoA:acetyl-CoA C-acetyltransferase, EC 2.3.1.16, 2.3.1.9
   CoA + acetoacetyl-CoA(4-) <=> 2 acetyl-CoA(4-)  (intracellular)
   Genes: UMN798_3282

2. acetyl-CoA:propanoyl-CoA 2-C-acetyltransferase, EC 2.3.1.16, 2.3.1.9
   CoA + 2-methylacetoacetyl-CoA(4-) <=> acetyl-CoA(4-) + propionyl-CoA(4-)  (intracellular)
   Genes: UMN798_2577

3. (S)-Methylmalonate semialdehyde:NAD+ oxidoreductase (CoA-propanoylating), EC 1.2.1.27
   CoA + NAD(+) + (S)-methylmalonate semialdehyde <=> NADH(2-) + CO(2) + propionyl-CoA(4-)  (intracellular)
   Genes: UMN798_4788

4. R07603, EC 1.2.4.4
   2 H(+) + (S)-3-methyl-2-oxovalerate + Thiamine diphosphate <=> CO(2) + 2-Methyl-1-hydroxybutyl-TPP  (intracellular)
   Genes: UMN798_0171

5. R07604, EC 1.2.4.4
   H(+) + [Dihydrolipoyllysine-residue (2-methylpropanoyl)transferase] S-(2-methylbutanoyl)dihydrolipoyllysine + Thiamine diphosphate <=> 2-Methyl-1-hydroxybutyl-TPP + Enzyme N6-(lipoyl)lysine  (intracellular)
   Genes: UMN798_0171

6. enzyme N6-(dihydrolipoyl)lysine:NAD+ oxidoreductase, EC 1.8.1.4
   H(+) + NADH(2-) + Enzyme N6-(lipoyl)lysine <=> dihydrolipoylprotein + NAD(+)  (intracellular)
   Genes: UMN798_0171 or UMN798_0795 or UMN798_0796 or UMN798_0169 or UMN798_0170

7. (S)-2-methylbutanoyl-CoA:enzyme N6-(dihydrolipoyl)lysine S-(2-methylbutanoyl)transferase, EC 2.3.1.168
   dihydrolipoylprotein + 2-methylbutanoyl-CoA <=> CoA + [Dihydrolipoyllysine-residue (2-methylpropanoyl)transferase] S-(2-methylbutanoyl)dihydrolipoyllysine  (intracellular)
   Genes: UMN798_0171

8. 3-Hydroxy-2-methylpropanoate:NAD+ oxidoreductase, EC 1.1.1.31, 1.1.1.35
   3-hydroxy-2-isobutyrate + NAD(+) <=> H(+) + NADH(2-) + (S)-methylmalonate semialdehyde  (intracellular)
   Genes: UMN798_2576 or UMN798_4321

9. L-3-amino-isobutanoate:2-oxoglutarate aminotransferase, EC 2.6.1.22
   2-oxoglutarate + (S)-3-aminoisobutyric acid zwitterion <=> L-glutamate + (S)-methylmalonate semialdehyde  (intracellular)
   Genes: UMN798_3031

10. L-Valine:2-oxoglutarate aminotransferase, EC 2.6.1.42, 2.6.1.6
   3-methyl-2-oxobutanoate + L-glutamate <=> L-valine zwitterion + 2-oxoglutarate  (intracellular)
   Genes: UMN798_4240 or UMN798_2516 or UMN798_3981 or MetaCyc_GH9O_4838_MONOMER

11. L-Isoleucine:2-oxoglutarate aminotransferase, EC 2.6.1.42, 2.6.1.67
   2-oxoglutarate + L-isoleucine zwitterion <=> (S)-3-methyl-2-oxovalerate + L-glutamate  (intracellular)
   Genes: UMN798_4240 or MetaCyc_GH9O_4838_MONOMER

12. L-Isoleucine:oxygen oxidoreductase (deaminating), EC 1.4.3.2
   H2O + L-isoleucine zwitterion + dioxygen <=> NH4(+) + hydrogen peroxide + (S)-3-methyl-2-oxovalerate  (intracellular)
   Genes: UMN798_4240

13. L-leucine:NAD+ oxidoreductase (deaminating), EC 1.4.1.9
   H(+) + NADH(2-) + NH4(+) + 4-methyl-2-oxopentanoate <=> L-leucine zwitterion + H2O + NAD(+)  (intracellular)
   Genes: UMN798_4240

14. L-Leucine:2-oxoglutarate aminotransferase, EC 2.6.1.42, 2.6.1.6, 2.6.1.67
   4-methyl-2-oxopentanoate + L-glutamate <=> L-leucine zwitterion + 2-oxoglutarate  (intracellular)
   Genes: UMN798_4240 or MetaCyc_GH9O_4838_MONOMER

15. (2S,3S)-3-hydroxy-2-methylbutanoyl-CoA:NAD+ oxidoreductase, EC 1.1.1.178, 1.1.1.35
   H(+) + NADH(2-) + 2-methylacetoacetyl-CoA(4-) <=> (2S,3S)-3-hydroxy-2-methylbutanoyl-CoA(4-) + NAD(+)  (intracellular)
   Genes: UMN798_2576 or UMN798_4321

16. (2S,3S)-3-Hydroxy-2-methylbutanoyl-CoA hydro-liase, EC 4.2.1.17
   H2O + 2-methylbut-2-enoyl-CoA <=> (2S,3S)-3-hydroxy-2-methylbutanoyl-CoA(4-)  (intracellular)
   Genes: UMN798_2576 or UMN798_4321

17. L-Valine:NAD+ oxidoreductase(deaminating), EC 1.4.1.23, 1.4.1.9
   H(+) + NADH(2-) + NH4(+) + 3-methyl-2-oxobutanoate <=> L-valine zwitterion + H2O + NAD(+)  (intracellular)
   Genes: UMN798_2516 or UMN798_3981 or UMN798_4240

18. 3-Hydroxyisopentyl-CoA hydro-lyase, EC 4.2.1.17
   H2O + 3-methylbut-2-enoyl-CoA <=> 3-hydroxyisovaleryl-CoA  (intracellular)
   Genes: UMN798_2576 or UMN798_4321

19. (S)-3-Hydroxyisobutyryl-CoA hydro-lyase, EC 4.2.1.17
   H2O + methacrylyl-CoA <=> (S)-3-hydroxyisobutyryl-CoA  (intracellular)
   Genes: UMN798_2576 or UMN798_4321